One subsystem of iGC535_Pyruvate (cristalzucsd/Nitrosomonaseuropaea), a genome-scale metabolic model of an organism or community that the file does not name: 111 reactions and 37 genes.
The model file names no subsystems; reactions are grouped by the subsystem or pathway that their identifiers have in BiGG, VMH, KEGG or MetaCyc, so a group may be only a fragment of its pathway.

- Acetoacetyl-ACP + H+ + NADPH <-> (3R)-3-Hydroxyacyl-[acyl-carrier protein] + NADP+ in the cytosol. 3-oxoacyl-[acyl-carrier-protein] reductase (n-C4:0) (EC 1.1.1.100), encoded by ALW85_RS08600.
- (3R)-3-Hydroxyacyl-[acyl-carrier protein] -> But-2-enoyl-[acyl-carrier protein] + H2O in the cytosol. 3-hydroxyacyl-[acyl-carrier-protein] dehydratase (n-C4:0) (EC 4.2.1.58), encoded by ALW85_RS08890.
- But-2-enoyl-[acyl-carrier protein] + H+ + NADH -> Butyryl-ACP (n-C4:0ACP) + NAD+ in the cytosol. Enoyl-[acyl-carrier-protein] reductase (NADH) (n-C4:0) (EC 2.3.1.-), encoded by ALW85_RS11515.
- Butyryl-ACP (n-C4:0ACP) + H+ + Malonyl-[acyl-carrier protein] -> 3-Oxohexanoyl-[acyl-carrier protein] + Acyl carrier protein + CO2 in the cytosol. 3-oxoacyl-[acyl-carrier-protein] synthase (n-C6:0) (EC 2.3.1.86), encoded by ALW85_RS08610.
- 3-Oxohexanoyl-[acyl-carrier protein] + H+ + NADPH <-> (R)-3-Hydroxyhexanoyl-[acyl-carrier protein] + NADP+ in the cytosol. 3-oxoacyl-[acyl-carrier-protein] reductase (n-C6:0) (EC 1.1.1.100, 2.3.1.-, 2.3.1.85), encoded by ALW85_RS08600.
- (R)-3-Hydroxyhexanoyl-[acyl-carrier protein] -> H2O + Trans-Hex-2-enoyl-[acyl-carrier protein] in the cytosol. 3-hydroxyacyl-[acyl-carrier-protein] dehydratase (n-C6:0) (EC 2.3.1.-, 2.3.1.85, 2.3.1.86), encoded by ALW85_RS08890.
- H+ + NADH + Trans-Hex-2-enoyl-[acyl-carrier protein] -> Hexanoyl-ACP (n-C6:0ACP) + NAD+ in the cytosol. Enoyl-[acyl-carrier-protein] reductase (NADH) (n-C6:0) (EC 2.3.1.-), encoded by ALW85_RS11515.
- H+ + Hexanoyl-ACP (n-C6:0ACP) + Malonyl-[acyl-carrier protein] -> 3-Oxooctanoyl-[acyl-carrier protein] + Acyl carrier protein + CO2 in the cytosol. 3-oxoacyl-[acyl-carrier-protein] synthase (n-C8:0) (EC 2.3.1.86), encoded by ALW85_RS08610.
- 3-Oxooctanoyl-[acyl-carrier protein] + H+ + NADPH <-> (R)-3-Hydroxyoctanoyl-[acyl-carrier protein] + NADP+ in the cytosol. 3-oxoacyl-[acyl-carrier-protein] reductase (n-C8:0) (EC 1.1.1.100, 2.3.1.-, 2.3.1.85), encoded by ALW85_RS08600.
- (R)-3-Hydroxyoctanoyl-[acyl-carrier protein] -> H2O + Trans-Oct-2-enoyl-[acyl-carrier protein] in the cytosol. 3-hydroxyacyl-[acyl-carrier-protein] dehydratase (n-C8:0) (EC 2.3.1.-, 2.3.1.85, 2.3.1.86), encoded by ALW85_RS08890.
- H+ + NADH + Trans-Oct-2-enoyl-[acyl-carrier protein] -> NAD+ + Octanoyl-ACP (n-C8:0ACP) in the cytosol. Enoyl-[acyl-carrier-protein] reductase (NADH) (n-C8:0) (EC 2.3.1.-), encoded by ALW85_RS11515.
- H+ + Malonyl-[acyl-carrier protein] + Octanoyl-ACP (n-C8:0ACP) -> 3-Oxodecanoyl-[acyl-carrier protein] + Acyl carrier protein + CO2 in the cytosol. 3-oxoacyl-[acyl-carrier-protein] synthase (n-C10:0) (EC 2.3.1.86), encoded by ALW85_RS08610.
- 3-Oxodecanoyl-[acyl-carrier protein] + H+ + NADPH <-> (R)-3-Hydroxydecanoyl-[acyl-carrier protein] + NADP+ in the cytosol. 3-oxoacyl-[acyl-carrier-protein] reductase (n-C10:0) (EC 1.1.1.100, 2.3.1.-, 2.3.1.85), encoded by ALW85_RS08600.
- (R)-3-Hydroxydecanoyl-[acyl-carrier protein] -> H2O + Trans-Dec-2-enoyl-[acyl-carrier protein] in the cytosol. 3-hydroxyacyl-[acyl-carrier-protein] dehydratase (n-C10:0) (EC 2.3.1.-, 2.3.1.85, 2.3.1.86), encoded by ALW85_RS08890.
- H+ + NADH + Trans-Dec-2-enoyl-[acyl-carrier protein] -> Decanoyl-ACP (n-C10:0ACP) + NAD+ in the cytosol. Enoyl-[acyl-carrier-protein] reductase (NADH) (n-C10:0) (EC 2.3.1.-), encoded by ALW85_RS11515.
- Decanoyl-ACP (n-C10:0ACP) + H+ + Malonyl-[acyl-carrier protein] -> 3-Oxododecanoyl-[acyl-carrier protein] + Acyl carrier protein + CO2 in the cytosol. 3-oxoacyl-[acyl-carrier-protein] synthase (n-C12:0) (EC 2.3.1.86), encoded by ALW85_RS08610.
- 3-Oxododecanoyl-[acyl-carrier protein] + H+ + NADPH <-> (R)-3-Hydroxydodecanoyl-[acyl-carrier protein] + NADP+ in the cytosol. 3-oxoacyl-[acyl-carrier-protein] reductase (n-C12:0) (EC 1.1.1.100, 2.3.1.-, 2.3.1.85), encoded by ALW85_RS08600.
- (R)-3-Hydroxydodecanoyl-[acyl-carrier protein] -> H2O + Trans-Dodec-2-enoyl-[acyl-carrier protein] in the cytosol. 3-hydroxyacyl-[acyl-carrier-protein] dehydratase (n-C12:0) (EC 2.3.1.-, 2.3.1.85, 2.3.1.86), encoded by ALW85_RS08890.
- H+ + NADH + Trans-Dodec-2-enoyl-[acyl-carrier protein] -> Dodecanoyl-ACP (n-C12:0ACP) + NAD+ in the cytosol. Enoyl-[acyl-carrier-protein] reductase (NADH) (n-C12:0) (EC 2.3.1.-), encoded by ALW85_RS11515.
- Dodecanoyl-ACP (n-C12:0ACP) + H+ + Malonyl-[acyl-carrier protein] -> 3-Oxotetradecanoyl-[acyl-carrier protein] + Acyl carrier protein + CO2 in the cytosol. 3-oxoacyl-[acyl-carrier-protein] synthase (n-C14:0) (EC 2.3.1.86), encoded by ALW85_RS08610.
- 3-Oxotetradecanoyl-[acyl-carrier protein] + H+ + NADPH <-> (R)-3-Hydroxytetradecanoyl-[acyl-carrier protein] + NADP+ in the cytosol. 3-oxoacyl-[acyl-carrier-protein] reductase (n-C14:0) (EC 1.1.1.100, 2.3.1.-, 2.3.1.85), encoded by ALW85_RS08600.
- (R)-3-Hydroxytetradecanoyl-[acyl-carrier protein] -> H2O + Trans-Tetradec-2-enoyl-[acyl-carrier protein] in the cytosol. 3-hydroxyacyl-[acyl-carrier-protein] dehydratase (n-C14:0) (EC 2.3.1.-, 2.3.1.85, 2.3.1.86), encoded by ALW85_RS08890.
- H+ + NADH + Trans-Tetradec-2-enoyl-[acyl-carrier protein] -> Myristoyl-ACP (n-C14:0ACP) + NAD+ in the cytosol. Enoyl-[acyl-carrier-protein] reductase (NADH) (n-C14:0) (EC 2.3.1.-), encoded by ALW85_RS11515.
- H+ + Malonyl-[acyl-carrier protein] + Myristoyl-ACP (n-C14:0ACP) -> 3-Oxohexadecanoyl-[acyl-carrier protein] + Acyl carrier protein + CO2 in the cytosol. 3-oxoacyl-[acyl-carrier-protein] synthase (n-C16:0) (EC 2.3.1.86), encoded by ALW85_RS08610.
- 3-Oxohexadecanoyl-[acyl-carrier protein] + H+ + NADPH <-> R-3-hydroxypalmitoyl-[acyl-carrier protein] + NADP+ in the cytosol. 3-oxoacyl-[acyl-carrier-protein] reductase (n-C16:0) (EC 1.1.1.100, 2.3.1.-, 2.3.1.85), encoded by ALW85_RS08600.
- R-3-hydroxypalmitoyl-[acyl-carrier protein] -> H2O + Trans-Hexadec-2-enoyl-[acyl-carrier protein] in the cytosol. 3-hydroxyacyl-[acyl-carrier-protein] dehydratase (n-C16:0) (EC 2.3.1.-, 2.3.1.85, 2.3.1.86), encoded by ALW85_RS08890.
- H+ + NADH + Trans-Hexadec-2-enoyl-[acyl-carrier protein] -> NAD+ + Palmitoyl-ACP (n-C16:0ACP) in the cytosol. Enoyl-[acyl-carrier-protein] reductase (NADH) (n-C16:0) (EC 1.3.1.9), encoded by ALW85_RS11515.
- H+ + Malonyl-[acyl-carrier protein] + Palmitoyl-ACP (n-C16:0ACP) -> 3-Oxooctadecanoyl-[acyl-carrier protein] + Acyl carrier protein + CO2 in the cytosol. 3-oxoacyl-[acyl-carrier-protein] synthase (n-C18:0) (EC 2.3.1.41), encoded by ALW85_RS08610.
- 3-Oxooctadecanoyl-[acyl-carrier protein] + H+ + NADPH <-> (R)-3-Hydroxyoctadecanoyl-[acyl-carrier protein] + NADP+ in the cytosol. 3-oxoacyl-[acyl-carrier-protein] reductase (n-C18:0) (EC 1.1.1.100), encoded by ALW85_RS08600.
- (R)-3-Hydroxyoctadecanoyl-[acyl-carrier protein] -> H2O + Trans-octadec-2-enoyl-[acyl-carrier protein] in the cytosol. 3-hydroxyacyl-[acyl-carrier-protein] dehydratase (n-C18:0) (EC 2.3.1.-, 4.2.1.-, 4.2.1.61), encoded by ALW85_RS08890.
- H+ + NADH + Trans-octadec-2-enoyl-[acyl-carrier protein] -> NAD+ + Octadecanoyl-ACP (n-C18:0ACP) in the cytosol. Enoyl-[acyl-carrier-protein] reductase (NADH) (n-C18:0) (EC 1.3.1.9), encoded by ALW85_RS11515.
- H+ + NADPH + Trans-octadec-2-enoyl-[acyl-carrier protein] -> NADP+ + Octadecanoyl-ACP (n-C18:0ACP) in the cytosol. Enoyl-[acyl-carrier-protein] reductase (NADPH) (n-C18:0) (EC 1.3.1.10), encoded by ALW85_RS11515.
- Acyl carrier protein + ATP + Tetradecanoate (n-C14:0) -> AMP + Myristoyl-ACP (n-C14:0ACP) + Diphosphate in the cytosol. Acyl-[acyl-carrier-protein] synthetase (n-C14:0) (EC 6.2.1.20), encoded by ALW85_RS12630.
- Acyl carrier protein + ATP + Tetradecenoate (n-C14:1) -> AMP + Diphosphate + Cis-tetradec-7-enoyl-[acyl-carrier protein] (n-C14:1) in the cytosol. Acyl-[acyl-carrier-protein] synthetase  (n-C14:1) (EC 6.2.1.20), encoded by ALW85_RS12630.
- H+ + Malonyl-[acyl-carrier protein] + Cis-tetradec-7-enoyl-[acyl-carrier protein] (n-C14:1) -> 3-oxo-cis-palm-9-eoyl-[acyl-carrier protein] + Acyl carrier protein + CO2 in the cytosol. 3-oxoacyl-[acyl-carrier-protein] synthase (n-C16:1) (EC 2.3.1.41), encoded by ALW85_RS08610.
- 3-oxo-cis-palm-9-eoyl-[acyl-carrier protein] + H+ + NADPH -> (R)-3-hydroxy-cis-palm-9-eoyl-[acyl-carrier protein] + NADP+ in the cytosol. 3-oxoacyl-[acyl-carrier-protein] reductase (n-C16:1) (EC 1.1.1.100), encoded by ALW85_RS08600.
- (R)-3-hydroxy-cis-palm-9-eoyl-[acyl-carrier protein] -> H2O + Trans-3-cis-9-palmitoleoyl-[acyl-carrier protein] in the cytosol. 3-hydroxyacyl-[acyl-carrier-protein] dehydratase (n-C16:1) (EC 4.2.1.61), encoded by ALW85_RS08890.
- H+ + NADH + Trans-3-cis-9-palmitoleoyl-[acyl-carrier protein] -> Cis-hexadec-9-enoyl-[acyl-carrier protein] (n-C16:1) + NAD+ in the cytosol. Enoyl-[acyl-carrier-protein] reductase (NADH) (n-C16:1) (EC 1.3.1.9), encoded by ALW85_RS11515.
- H+ + Cis-hexadec-9-enoyl-[acyl-carrier protein] (n-C16:1) + Malonyl-[acyl-carrier protein] -> 3-oxo-cis-vacc-11-enoyl-[acyl-carrier protein] + Acyl carrier protein + CO2 in the cytosol. 3-oxoacyl-[acyl-carrier-protein] synthase (n-C18:1) (EC 2.3.1.179), encoded by ALW85_RS08610.
- 3-oxo-cis-vacc-11-enoyl-[acyl-carrier protein] + H+ + NADPH -> (R)-3-hydroxy-cis-vacc-11-enoyl-[acyl-carrier protein] + NADP+ in the cytosol. 3-oxoacyl-[acyl-carrier-protein] reductase (n-C18:1) (EC 1.1.1.100), encoded by ALW85_RS08600.
- (R)-3-hydroxy-cis-vacc-11-enoyl-[acyl-carrier protein] -> H2O + Trans-3-cis-11-vacceoyl-[acyl-carrier protein] in the cytosol. 3-hydroxyacyl-[acyl-carrier-protein] dehydratase (n-C18:1) (EC 4.2.1.61), encoded by ALW85_RS08890.
- H+ + NADH + Trans-3-cis-11-vacceoyl-[acyl-carrier protein] -> NAD+ + Cis-octadec-11-enoyl-[acyl-carrier protein] (n-C18:1) in the cytosol. Enoyl-[acyl-carrier-protein] reductase (NADH) (n-C18:1) (EC 1.3.1.9), encoded by ALW85_RS11515.
- H+ + NADPH + Trans-3-cis-11-vacceoyl-[acyl-carrier protein] -> NADP+ + Cis-octadec-11-enoyl-[acyl-carrier protein] (n-C18:1) in the cytosol. Enoyl-[acyl-carrier-protein] reductase (NADPH) (n-C18:1) (EC 1.3.1.10), encoded by ALW85_RS11515.
- Acyl carrier protein + ATP + Hexadecanoate (n-C16:0) -> AMP + Palmitoyl-ACP (n-C16:0ACP) + Diphosphate in the cytosol. Acyl-[acyl-carrier-protein] synthetase  (n-C16:0) (EC 6.2.1.20), encoded by ALW85_RS12630.
- Acyl carrier protein + ATP + Hexadecenoate (n-C16:1) -> AMP + Cis-hexadec-9-enoyl-[acyl-carrier protein] (n-C16:1) + Diphosphate in the cytosol. Acyl-[acyl-carrier-protein] synthetase  (n-C16:1), encoded by ALW85_RS12630.
- Acyl carrier protein + ATP + Octadecenoate (n-C18:1) -> AMP + Cis-octadec-11-enoyl-[acyl-carrier protein] (n-C18:1) + Diphosphate in the cytosol. Acyl-[acyl-carrier-protein] synthetase  (n-C18:1), encoded by ALW85_RS12630.
- Acyl carrier protein + ATP + Octadecanoate (n-C18:0) -> AMP + Octadecanoyl-ACP (n-C18:0ACP) + Diphosphate in the cytosol. Acyl-[acyl-carrier-protein] synthetase  (n-C18:0) (EC 6.2.1.20), encoded by ALW85_RS12630.
- Acyl carrier protein + ATP + Dodecanoate (n-C12:0) -> AMP + Dodecanoyl-ACP (n-C12:0ACP) + Diphosphate in the cytosol. Acyl-[acyl-carrier-protein] synthetase  (n-C12:0) (EC 6.2.1.), encoded by ALW85_RS12630.
- Acyl carrier protein + ATP + Decanoate (n-C10:0) -> AMP + Decanoyl-ACP (n-C10:0ACP) + Diphosphate in the cytosol. Acyl-[acyl-carrier-protein] synthetase  (n-C10:0) (EC 6.2.1.20), encoded by ALW85_RS12630.
- Acyl carrier protein + ATP + Octanoate (n-C8:0) -> AMP + Octanoyl-ACP (n-C8:0ACP) + Diphosphate in the cytosol. Acyl-[acyl-carrier-protein] synthetase  (n-C8:0) (EC 6.2.1.), encoded by ALW85_RS12630.
- H+ + NADPH + Trans-3-cis-9-palmitoleoyl-[acyl-carrier protein] -> Cis-hexadec-9-enoyl-[acyl-carrier protein] (n-C16:1) + NADP+ in the cytosol. Enoyl-[acyl-carrier-protein] reductase (NADPH) (n-C16:1) (EC 1.3.1.10), encoded by ALW85_RS11515.
- H+ + NADPH + Trans-Hexadec-2-enoyl-[acyl-carrier protein] -> NADP+ + Palmitoyl-ACP (n-C16:0ACP) in the cytosol. Enoyl-[acyl-carrier-protein] reductase (NADPH) (n-C16:0) (EC 1.3.1.10), encoded by ALW85_RS11515.
- H+ + NADPH + Trans-Tetradec-2-enoyl-[acyl-carrier protein] -> Myristoyl-ACP (n-C14:0ACP) + NADP+ in the cytosol. Enoyl-[acyl-carrier-protein] reductase (NADPH) (n-C14:0) (EC 2.3.1.86), encoded by ALW85_RS11515.
- H+ + NADPH + Trans-Dodec-2-enoyl-[acyl-carrier protein] -> Dodecanoyl-ACP (n-C12:0ACP) + NADP+ in the cytosol. Enoyl-[acyl-carrier-protein] reductase (NADPH) (n-C12:0) (EC 2.3.1.86), encoded by ALW85_RS11515.
- Trans-Dec-2-enoyl-[acyl-carrier protein] <-> Cis-dec-3-enoyl-[acyl-carrier protein] (n-C10:1) in the cytosol. Trans-2-decenoyl-ACP isomerase, encoded by ALW85_RS08890.
- Cis-dec-3-enoyl-[acyl-carrier protein] (n-C10:1) + H+ + Malonyl-[acyl-carrier protein] -> 3-oxo-cis-dodec-5-enoyl-[acyl-carrier protein] + Acyl carrier protein + CO2 in the cytosol. 3-oxoacyl-[acyl-carrier-protein] synthase (n-C12:1) (EC 2.3.1.41), encoded by ALW85_RS08610.
- 3-oxo-cis-dodec-5-enoyl-[acyl-carrier protein] + H+ + NADPH -> (R)-3-hydroxy-cis-dodec-5-enoyl-[acyl-carrier protein] + NADP+ in the cytosol. 3-oxoacyl-[acyl-carrier-protein] reductase (n-C12:1) (EC 1.1.1.100), encoded by ALW85_RS08600.
- (R)-3-hydroxy-cis-dodec-5-enoyl-[acyl-carrier protein] -> H2O + Trans-3-cis-5-dodecenoyl-[acyl-carrier protein] in the cytosol. 3-hydroxyacyl-[acyl-carrier-protein] dehydratase (n-C12:1) (EC 4.2.1.61), encoded by ALW85_RS08890.
- H+ + NADH + Trans-3-cis-5-dodecenoyl-[acyl-carrier protein] -> Cis-dodec-5-enoyl-[acyl-carrier protein] (n-C12:1) + NAD+ in the cytosol. Enoyl-[acyl-carrier-protein] reductase (NADH) (n-C12:1) (EC 1.3.1.9), encoded by ALW85_RS11515.
- Cis-dodec-5-enoyl-[acyl-carrier protein] (n-C12:1) + H+ + Malonyl-[acyl-carrier protein] -> 3-oxo-cis-myristol-7-eoyl-[acyl-carrier protein] + Acyl carrier protein + CO2 in the cytosol. 3-oxoacyl-[acyl-carrier-protein] synthase (n-C14:1) (EC 2.3.1.41), encoded by ALW85_RS08610.
- 3-oxo-cis-myristol-7-eoyl-[acyl-carrier protein] + H+ + NADPH -> (R)-3-hydroxy-cis-myristol-7-eoyl-[acyl-carrier protein] + NADP+ in the cytosol. 3-oxoacyl-[acyl-carrier-protein] reductase (n-C14:1) (EC 1.1.1.100), encoded by ALW85_RS08600.
- (R)-3-hydroxy-cis-myristol-7-eoyl-[acyl-carrier protein] -> H2O + Trans-3-cis-7-myristoleoyl-[acyl-carrier protein] in the cytosol. 3-hydroxyacyl-[acyl-carrier-protein] dehydratase (n-C14:1) (EC 4.2.1.61), encoded by ALW85_RS08890.
- H+ + NADH + Trans-3-cis-7-myristoleoyl-[acyl-carrier protein] -> NAD+ + Cis-tetradec-7-enoyl-[acyl-carrier protein] (n-C14:1) in the cytosol. Enoyl-[acyl-carrier-protein] reductase (NADH) (n-C14:1) (EC 1.3.1.9), encoded by ALW85_RS11515.
- H+ + NADPH + Trans-3-cis-7-myristoleoyl-[acyl-carrier protein] -> NADP+ + Cis-tetradec-7-enoyl-[acyl-carrier protein] (n-C14:1) in the cytosol. Enoyl-[acyl-carrier-protein] reductase (NADPH) (n-C14:1) (EC 1.3.1.10), encoded by ALW85_RS11515.
- H+ + NADPH + Trans-3-cis-5-dodecenoyl-[acyl-carrier protein] -> Cis-dodec-5-enoyl-[acyl-carrier protein] (n-C12:1) + NADP+ in the cytosol. Enoyl-[acyl-carrier-protein] reductase (NADPH) (n-C12:1) (EC 1.3.1.10), encoded by ALW85_RS11515.
- H+ + NADPH + Trans-Dec-2-enoyl-[acyl-carrier protein] -> Decanoyl-ACP (n-C10:0ACP) + NADP+ in the cytosol. Enoyl-[acyl-carrier-protein] reductase (NADPH) (n-C10:0) (EC 2.3.1.86), encoded by ALW85_RS11515.
- H+ + NADPH + Trans-Oct-2-enoyl-[acyl-carrier protein] -> NADP+ + Octanoyl-ACP (n-C8:0ACP) in the cytosol. Enoyl-[acyl-carrier-protein] reductase (NADPH) (n-C8:0) (EC 2.3.1.86), encoded by ALW85_RS11515.
- H+ + NADPH + Trans-Hex-2-enoyl-[acyl-carrier protein] -> Hexanoyl-ACP (n-C6:0ACP) + NADP+ in the cytosol. Enoyl-[acyl-carrier-protein] reductase (NADPH) (n-C6:0) (EC 2.3.1.86), encoded by ALW85_RS11515.
- But-2-enoyl-[acyl-carrier protein] + H+ + NADPH -> Butyryl-ACP (n-C4:0ACP) + NADP+ in the cytosol. Enoyl-[acyl-carrier-protein] reductase (NADPH) (n-C4:0) (EC 2.3.1.86), encoded by ALW85_RS11515.
- 2 D-Alanine + ATP <-> ADP + D-Alanyl-D-alanine + H+ + Phosphate in the cytosol. D-alanine-D-alanine ligase (reversible) (EC 6.3.2.4), encoded by ALW85_RS05185.
- D-Alanyl-D-alanine + ATP + UDP-N-acetylmuramoyl-L-alanyl-D-gamma-glutamyl-meso-2,6-diaminopimelate -> ADP + H+ + Phosphate + UDP-N-acetylmuramoyl-L-alanyl-D-glutamyl-meso-2,6-diaminopimeloyl-D-alanyl-D-alanine in the cytosol. UDP-N-acetylmuramoyl-L-alanyl-D-glutamyl-meso-2,6-diaminopimeloyl-D-alanyl-D-alanine synthetase (EC 6.3.2.10), encoded by ALW85_RS05150.
- Undecaprenyl phosphate + UDP-N-acetylmuramoyl-L-alanyl-D-glutamyl-meso-2,6-diaminopimeloyl-D-alanyl-D-alanine -> Undecaprenyl-diphospho-N-acetylmuramoyl-L-alanyl-D-glutamyl-meso-2,6-diaminopimeloyl-D-alanyl-D-alanine + UMP in the cytosol. Phospho-N-acetylmuramoyl-pentapeptide-transferase (meso-2,6-diaminopimelate) (EC 2.7.8.13), encoded by ALW85_RS05155.
- UDP-N-acetyl-D-glucosamine + Undecaprenyl-diphospho-N-acetylmuramoyl-L-alanyl-D-glutamyl-meso-2,6-diaminopimeloyl-D-alanyl-D-alanine -> H+ + Undecaprenyl-diphospho-N-acetylmuramoyl-(N-acetylglucosamine)-L-ala-D-glu-meso-2,6-diaminopimeloyl-D-ala-D-ala + UDP in the cytosol. UDP-N-acetylglucosamine-N-acetylmuramyl-(pentapeptide)pyrophosphoryl-undecaprenol N-acetylglucosamine transferase (EC 2.4.1.227), encoded by ALW85_RS05170.
- Acetyl-CoA + D-Glucosamine 1-phosphate -> N-Acetyl-D-glucosamine 1-phosphate + CoA + H+ in the cytosol. Glucosamine-1-phosphate N-acetyltransferase (EC 2.3.1.157, 2.3.1.4), encoded by ALW85_RS01080.
- N-Acetyl-D-glucosamine 1-phosphate + H+ + UTP -> Diphosphate + UDP-N-acetyl-D-glucosamine in the cytosol. UDP-N-acetylglucosamine diphosphorylase (EC 2.7.7.23), encoded by ALW85_RS01080.
- UDP-N-acetyl-D-glucosamine <-> UDP-N-acetyl-D-mannosamine in the cytosol. UDP-N-acetylglucosamine 2-epimerase (EC 5.1.3.14), encoded by ALW85_RS02565 or ALW85_RS11750.
- Phosphoenolpyruvate + UDP-N-acetyl-D-glucosamine -> Phosphate + UDP-N-acetyl-3-O-(1-carboxyvinyl)-D-glucosamine in the cytosol. UDP-N-acetylglucosamine 1-carboxyvinyltransferase (EC 2.5.1.7), encoded by ALW85_RS09650.
- H+ + NADPH + UDP-N-acetyl-3-O-(1-carboxyvinyl)-D-glucosamine -> NADP+ + UDP-N-acetylmuramate in the cytosol. UDP-N-acetylenolpyruvoylglucosamine reductase (EC 1.3.1.98), encoded by ALW85_RS05180.
- L-Alanine + ATP + UDP-N-acetylmuramate -> ADP + H+ + Phosphate + UDP-N-acetylmuramoyl-L-alanine in the cytosol. UDP-N-acetylmuramoyl-L-alanine synthetase (EC 6.3.2.8), encoded by ALW85_RS05175.
- ATP + D-Glutamate + UDP-N-acetylmuramoyl-L-alanine -> ADP + H+ + Phosphate + UDP-N-acetylmuramoyl-L-alanyl-D-glutamate in the cytosol. UDP-N-acetylmuramoyl-L-alanyl-D-glutamate synthetase (EC 6.3.2.9), encoded by ALW85_RS05160.
- Meso-2,6-Diaminoheptanedioate + ATP + UDP-N-acetylmuramoyl-L-alanyl-D-glutamate -> ADP + H+ + Phosphate + UDP-N-acetylmuramoyl-L-alanyl-D-gamma-glutamyl-meso-2,6-diaminopimelate in the cytosol. UDP-N-acetylmuramoyl-L-alanyl-D-glutamyl-meso-2,6-diaminopimelate synthetase (EC 6.3.2.13), encoded by ALW85_RS05145.
- DTTP + D-Glucose 1-phosphate + H+ -> DTDPglucose + Diphosphate in the cytosol. Glucose-1-phosphate thymidylyltransferase (EC 2.7.7.24), encoded by ALW85_RS03540.
- DTDPglucose -> DTDP-4-dehydro-6-deoxy-D-glucose + H2O in the cytosol. DTDPglucose 4,6-dehydratase (EC 4.2.1.46), encoded by ALW85_RS02480.
- DTDP-4-dehydro-6-deoxy-D-glucose -> DTDP-4-dehydro-6-deoxy-L-mannose in the cytosol. DTDP-4-dehydrorhamnose 3,5-epimerase (EC 5.1.3.13), encoded by ALW85_RS03545.
- DTDP-4-dehydro-6-deoxy-L-mannose + H+ + NADPH -> DTDP-L-rhamnose + NADP+ in the cytosol. DTDP-4-dehydrorhamnose reductase (EC 1.1.1.133), encoded by ALW85_RS05335.
- DTDP-4-dehydro-6-deoxy-D-glucose + L-Glutamate -> 2-Oxoglutarate + DTDP-4-amino-4,6-dideoxy-D-galactose in the cytosol. DTDP-4-amino-4,6-dideoxy-D-glucose transaminase (EC 2.6.1.59), encoded by ALW85_RS11310.
- D-Fructose 6-phosphate + L-Glutamine -> D-Glucosamine 6-phosphate + L-Glutamate in the cytosol. Glutamine-fructose-6-phosphate transaminase (EC 2.6.1.16), encoded by ALW85_RS01085 and ALW85_RS08175 and ALW85_RS08180.
- D-Glucosamine 1-phosphate <-> D-Glucosamine 6-phosphate in the cytosol. Phosphoglucosamine mutase (EC 5.4.2.10), encoded by ALW85_RS02800.
- D-Glutamate <-> L-Glutamate in the cytosol. Glutamate racemase (EC 5.1.1.3), encoded by ALW85_RS02370.
- GDP + H+ + D-Mannose 1-phosphate -> GDP-D-mannose + Phosphate in the cytosol. Mannose-1-phosphate guanylyltransferase (GDP) (EC 2.7.7.22), encoded by ALW85_RS11755.
- H2O + Two linked disacharide pentapeptide and tripeptide murein units (uncrosslinked, middle of chain) -> D-Alanine + Two linked disacharide tetrapeptide and tripeptide murein units (uncrosslinked, middle of chain) in the extracellular space. Murein D,D-carboxypeptidase (murein5p3p) (periplasm) (EC 3.4.16.4), encoded by ALW85_RS07765.
- 2 Undecaprenyl-diphospho-N-acetylmuramoyl-(N-acetylglucosamine)-L-ala-D-glu-meso-2,6-diaminopimeloyl-D-ala-D-ala -> 2 H+ + Two linked disacharide pentapeptide murein units (uncrosslinked, middle of chain) + 2 Undecaprenyl diphosphate in the extracellular space. Murein polymerizing transglycosylase, encoded by ALW85_RS12085.
- Two linked disacharide pentapeptide murein units (uncrosslinked, middle of chain) -> D-Alanine + Two disacharide linked murein units, pentapeptide crosslinked tetrapeptide (A2pm->D-ala) (middle of chain) in the extracellular space. Murein crosslinking transpeptidase 1A:(A2pm->D-ala) (periplasm), encoded by ALW85_RS10770 or ALW85_RS12085.
- H2O + Two disacharide linked murein units, pentapeptide crosslinked tetrapeptide (A2pm->D-ala) (middle of chain) -> D-Alanine + Two disacharide linked murein units, tetrapeptide corsslinked tetrapeptide (A2pm->D-ala) (middle of chain) in the extracellular space. Murein D,D-carboxypeptidase (murein5px4p) (periplasm) (EC 3.4.16.4), encoded by ALW85_RS07765.
- Two linked disacharide pentapeptide murein units (uncrosslinked, middle of chain) -> D-Alanyl-D-alanine + Two disacharide linked murein units, pentapeptide corsslinked tripeptide (A2pm->A2pm) (middle of chain) in the extracellular space. Murein crosslinking transpeptidase 1B:(A2pm->A2pm) (periplasm), encoded by ALW85_RS12085.
- H2O + Two linked disacharide pentapeptide murein units (uncrosslinked, middle of chain) -> D-Alanine + Two linked disacharide pentapeptide and tetrapeptide murein units (uncrosslinked, middle of chain) in the extracellular space. Murein D,D-carboxypeptidase (murein5p5p) (periplasm) (EC 3.4.16.4), encoded by ALW85_RS07765.
- H2O + Two linked disacharide pentapeptide and tetrapeptide murein units (uncrosslinked, middle of chain) -> D-Alanine + Two linked disacharide tetrapeptide murein units (uncrosslinked, middle of chain) in the extracellular space. Murein D,D-carboxypeptidase (murein5p4p) (periplasm) (EC 3.4.16.4), encoded by ALW85_RS07765.
- Two linked disacharide pentapeptide murein units (uncrosslinked, middle of chain) + Undecaprenyl-diphospho-N-acetylmuramoyl-(N-acetylglucosamine)-L-ala-D-glu-meso-2,6-diaminopimeloyl-D-ala-D-ala -> H+ + Three linked disacharide pentapeptide murein units (uncrosslinked, middle of chain) + Undecaprenyl diphosphate in the extracellular space. Murein polymerizing transglycosylase 2 (three linked units), encoded by ALW85_RS12085.
- Three linked disacharide pentapeptide murein units (uncrosslinked, middle of chain) -> 2 D-Alanine + Three disacharide linked murein units (pentapeptide crosslinked tetrapeptide (A2pm->D-ala) tetrapeptide corsslinked tetrapeptide (A2pm->D-ala)) (middle of chain) in the extracellular space. Murein crosslinking transpeptidase 1A:(A2pm->D-ala) (periplasm), encoded by ALW85_RS12085.
- H2O + Three disacharide linked murein units (pentapeptide crosslinked tetrapeptide (A2pm->D-ala) tetrapeptide corsslinked tetrapeptide (A2pm->D-ala)) (middle of chain) -> D-Alanine + Three disacharide linked murein units (tetrapeptide crosslinked tetrapeptide (A2pm->D-ala) & tetrapeptide corsslinked tetrapeptide (A2pm->D-ala)) (middle of chain) in the extracellular space. Murein D,D-carboxypeptidase (murein5px4px4p) (periplasm) (EC 3.4.16.4), encoded by ALW85_RS07765.
- H2O + Undecaprenyl diphosphate -> H+ + Phosphate + Undecaprenyl phosphate in the extracellular space. Undecaprenyl-diphosphatase (periplasm), encoded by ALW85_RS00215.
- H2O + Undecaprenyl diphosphate -> H+ + Phosphate + Undecaprenyl phosphate in the cytosol. Undecaprenyl-diphosphatase, encoded by ALW85_RS00215.
- H2O + 2 NAD+ + UDPglucose -> 3 H+ + 2 NADH + UDP-D-glucuronate in the cytosol. UDPglucose 6-dehydrogenase (EC 1.1.1.22), encoded by ALW85_RS07015.
- H2O + 1D-myo-Inositol 1-phosphate -> Myo-Inositol + Phosphate in the cytosol. Myo-inositol 1-phosphatase (EC 3.1.3.25), encoded by ALW85_RS04080 or ALW85_RS10165.
- H2O + Undecaprenyl diphosphate -> H+ + Phosphate + Undecaprenyl phosphate in the periplasm. Undecaprenyl-diphosphatase (periplasm), encoded by ALW85_RS00215.
- ATP [cytosol] + CoA [cytosol] + H+ [periplasm] + Hexadecanoate (n-C16:0) [periplasm] -> AMP [cytosol] + H+ [cytosol] + Palmitoyl-CoA (n-C16:0CoA) [cytosol] + Diphosphate [cytosol]. Fatty-acid-CoA ligase (hexadecanoate transport via vectoral Co-A coupling), encoded by ALW85_RS12250 or ALW85_RS08650.
- ATP [cytosol] + CoA [cytosol] + H+ [periplasm] + Octadecanoate (n-C18:0) [periplasm] -> AMP [cytosol] + H+ [cytosol] + Diphosphate [cytosol] + Stearoyl-CoA (n-C18:0CoA) [cytosol]. Fatty-acid-CoA ligase (octadecanoate transport via vectoral Co-A coupling), encoded by ALW85_RS08650 or ALW85_RS12250.
- ATP [cytosol] + CoA [cytosol] + H+ [periplasm] + Octanoate (n-C8:0) [periplasm] -> AMP [cytosol] + H+ [cytosol] + Octanoyl-CoA (n-C8:0CoA) [cytosol] + Diphosphate [cytosol]. Fatty-acid-CoA ligase (octanoate transport via vectoral Co-A coupling), encoded by ALW85_RS12250 or ALW85_RS08650.
- ATP [cytosol] + CoA [cytosol] + Decanoate (n-C10:0) [periplasm] + H+ [periplasm] -> AMP [cytosol] + Decanoyl-CoA (n-C10:0CoA) [cytosol] + H+ [cytosol] + Diphosphate [cytosol]. Fatty-acid-CoA ligase (decanoate transport via vectoral Co-A coupling), encoded by ALW85_RS12250 or ALW85_RS08650.
- ATP [cytosol] + CoA [cytosol] + Dodecanoate (n-C12:0) [periplasm] + H+ [periplasm] -> AMP [cytosol] + Dodecanoyl-CoA (n-C12:0CoA) [cytosol] + H+ [cytosol] + Diphosphate [cytosol]. Fatty-acid-CoA ligase (dodecanoate transport via vectoral Co-A coupling), encoded by ALW85_RS08650 or ALW85_RS12250.
- ATP [cytosol] + CoA [cytosol] + H+ [periplasm] + Tetradecanoate (n-C14:0) [periplasm] -> AMP [cytosol] + H+ [cytosol] + Diphosphate [cytosol] + Tetradecanoyl-CoA (n-C14:0CoA) [cytosol]. Fatty-acid-CoA ligase (tetradecanoate transport via vectoral Co-A coupling), encoded by ALW85_RS08650 or ALW85_RS12250.

Genes: ALW85_RS08890, ALW85_RS08600, ALW85_RS08610, ALW85_RS05185, ALW85_RS11515, ALW85_RS01080, ALW85_RS03540, ALW85_RS01085, ALW85_RS08175, ALW85_RS08180, ALW85_RS02370, ALW85_RS11755, ALW85_RS10770, ALW85_RS12085, ALW85_RS07765, ALW85_RS05155, ALW85_RS02800, ALW85_RS03545, ALW85_RS05335, ALW85_RS02480, ALW85_RS05145, ALW85_RS02565, ALW85_RS11750, ALW85_RS09650, ALW85_RS05170, ALW85_RS05160, ALW85_RS05175, ALW85_RS05180, ALW85_RS00215, ALW85_RS07015, ALW85_RS05150, ALW85_RS12630, ALW85_RS04080, ALW85_RS10165, ALW85_RS11310, ALW85_RS12250, ALW85_RS08650

Subsystem: Cell Envelope Biosynthesis